AGORA2 Clostridium perfringens SM101: Ubiquinone and other terpenoid-quinone biosynthesis
Organism: Clostridium perfringens SM101
18 reactions.

1. Chorismate pyruvate lyase, EC 4.1.3.40
   chorismate → 4-hydroxybenzoate + Pyruvate  (cytosol)

2. Hydroxybenzoate octaprenyltransferase, EC 2.5.1.39
   4-hydroxybenzoate + all-trans-Octaprenyl diphosphate → 3-Octaprenyl-4-hydroxybenzoate + Diphosphate  (cytosol)

3. Octaprenyl-hydroxybenzoate decarboxylase, EC 4.1.1.-
   3-Octaprenyl-4-hydroxybenzoate + proton → 2-Octaprenylphenol + Carbon dioxide  (cytosol)

4. 2-Octaprenylphenol hydroxylase (anaerobic)
   2-Octaprenylphenol + 2 ATP + 3 Water + Nicotinamide adenine dinucleotide → 2-Octaprenyl-6-hydroxyphenol + 2 ADP + 3 proton + Nicotinamide adenine dinucleotide - reduced + 2 hydrogenphosphate  (cytosol)

5. 2-octaprenyl-6-hydroxyphenol methylase, EC 2.1.1.222, 2.1.1.64
   2-Octaprenyl-6-hydroxyphenol + S-Adenosyl-L-methionine → 2-Octaprenyl-6-methoxyphenol + S-Adenosyl-L-homocysteine + proton  (cytosol)

6. 2-octaprenyl-6-methoxyphenol hydroxylase (anaerobic), EC 1.14.13.-
   2-Octaprenyl-6-methoxyphenol + 2 ATP + 3 Water + Nicotinamide adenine dinucleotide → 2-Octaprenyl-6-methoxy-1,4-benzoquinol + 2 ADP + 3 proton + Nicotinamide adenine dinucleotide - reduced + 2 hydrogenphosphate  (cytosol)

7. 2-Octaprenyl-6-methoxy-benzoquinol methylase, EC 2.1.1.201
   2-Octaprenyl-6-methoxy-1,4-benzoquinol + S-Adenosyl-L-methionine → 2-Octaprenyl-3-methyl-6-methoxy- 1,4-benzoquinol + S-Adenosyl-L-homocysteine + proton  (cytosol)

8. 2-Octaprenyl-3-methyl-6-methoxy-1,4-benzoquinol hydroxylase (anaerobic), EC 1.14.13.-
   2-Octaprenyl-3-methyl-6-methoxy- 1,4-benzoquinol + 2 ATP + 3 Water + Nicotinamide adenine dinucleotide → 2-Octaprenyl-3-methyl-5-hydroxy-6-methoxy-1,4-benzoquinol + 2 ADP + 3 proton + Nicotinamide adenine dinucleotide - reduced + 2 hydrogenphosphate  (cytosol)

9. 3-Dimethylubiquinonol 3-methyltransferase, EC 2.1.1.64
   2-Octaprenyl-3-methyl-5-hydroxy-6-methoxy-1,4-benzoquinol + S-Adenosyl-L-methionine → S-Adenosyl-L-homocysteine + proton + Ubiquinol-8  (cytosol)

10. S-adenosylmethione:2-demthylmenaquinone methyltransferase (menaquinone 7), reversed, EC 2.1.1.163
   S-Adenosyl-L-homocysteine + proton + Menaquinone 7 → 2-Demethylmenaquinone 7 + S-Adenosyl-L-methionine  (cytosol)

11. 1,4-dihydroxy-2-naphthoate polyprenyltransferase, EC 2.5.1.74
   2-Demethylmenaquinone 7 + Carbon dioxide + Nicotinamide adenine dinucleotide - reduced + Diphosphate → 1,4-Dihydroxy-2-naphthoate + all-trans-Heptaprenyl diphosphate + Nicotinamide adenine dinucleotide  (cytosol)

12. 1,4-dihydroxy-2-naphthoate octaprenyltransferase, EC 2.5.1.74
   1,4-Dihydroxy-2-naphthoate + proton + all-trans-Octaprenyl diphosphate → 2-Demethylmenaquinol 8 + Carbon dioxide + Diphosphate  (cytosol)

13. S-adenosylmethione:2-demthylmenaquinole methyltransferase (menaquinone 8), EC 2.1.1.163
   2-Demethylmenaquinol 8 + S-Adenosyl-L-methionine → S-Adenosyl-L-homocysteine + proton + Menaquinol 8  (cytosol)

14. 2 succinyl 6 hydroxy 2 4 cyclohexadiene 1 carboxylate synthase, EC 4.2.99.20, 2.2.1.9
   2-Oxoglutarate + proton + Isochorismate ⇌ 2-Succinyl-6-hydroxy-2,4-cyclohexadiene-1-carboxylate + Carbon dioxide + Pyruvate  (cytosol)

15. O-succinylbenzoate-CoA synthase, EC 4.2.1.-
   2-Succinyl-6-hydroxy-2,4-cyclohexadiene-1-carboxylate → Water + o-Succinylbenzoate  (cytosol)

16. o-succinylbenzoate-CoA ligase, EC 6.2.1.26
   ATP + Coenzyme A + o-Succinylbenzoate → AMP + Diphosphate + O-Succinylbenzoyl-CoA  (cytosol)

17. naphthoate synthase, EC 4.1.3.36
   O-Succinylbenzoyl-CoA → Coenzyme A + 1,4-Dihydroxy-2-naphthoate  (cytosol)

18. isochorismate synthase, EC 5.4.99.6
   chorismate ⇌ Isochorismate  (cytosol)